Model Exported from COBRA Toolbox (emilpaulitz/PCM): Cysteine and methionine metabolism
Organism: Arabidopsis thaliana
30 reactions and 72 genes.

1. ATP:L-aspartate 4-phosphotransferase (R00480), EC 2.7.2.4
   Adenosine 5-triphosphate + Aspartate → Adenosine 5-diphosphate + Aspartyl-4-phosphate  (chloroplast)
   Genes: AK-HSDH I [AT1G31230] or AK3 [AT3G02020] or AK-HSDH II [AT4G19710] or AK-LYS1 [AT5G13280] or lcl_NC_003070.9_prot_NP_174408.1_5657 or lcl_NC_003074.8_prot_NP_186851.1_223 or lcl_NC_003075.7_prot_NP_193706.2_3413 or lcl_NC_003075.7_prot_NP_974576.1_3412 or lcl_NC_003076.8_prot_NP_001078581.1_2362 or lcl_NC_003076.8_prot_NP_001330615.1_2364 or lcl_NC_003076.8_prot_NP_196832.1_2210 or lcl_NC_003076.8_prot_NP_196910.1_2363

2. L-Aspartate-4-semialdehyde:NADP+ oxidoreductase (phosphorylating) (R02291), EC 1.2.1.11
   NADP+ + Orthophosphate + Aspartate 4-semialdehyde ⇌ NADPH + H+, proton + Aspartyl-4-phosphate  (chloroplast)

3. L-Cysteine:2-oxoglutarate aminotransferase (R00895), EC 2.6.1.1
   alpha-Ketoglutarate, 2-Oxoglutarate + H+, proton + Cysteine ⇌ Glutamate + Mercaptopyruvate  (chloroplast)
   Genes: AAT [AT2G22250] or ASP5 [AT4G31990] or lcl_NC_003071.7_prot_NP_001031394.1_2571 or lcl_NC_003071.7_prot_NP_565529.1_2570 or lcl_NC_003071.7_prot_NP_850022.1_2572 or lcl_NC_003075.7_prot_NP_001031767.1_5843 or lcl_NC_003075.7_prot_NP_001190885.1_5846 or lcl_NC_003075.7_prot_NP_194927.1_5844 or lcl_NC_003075.7_prot_NP_849483.1_5845

4. 3-Phosphoserine:2-oxoglutarate aminotransferase (R04173), EC 2.6.1.52
   alpha-Ketoglutarate, 2-Oxoglutarate + O-Phosphoserine ⇌ Glutamate + 3-Phosphohydroxypyruvate  (chloroplast)
   Genes: AT2G17630 or PSAT [AT4G35630] or lcl_NC_003071.7_prot_NP_179354.1_1730 or lcl_NC_003075.7_prot_NP_195288.1_6615

5. L-cysteate:2-oxoglutarate aminotransferase (R02433), EC 2.6.1.1
   alpha-Ketoglutarate, 2-Oxoglutarate + H+, proton + L-Cysteate ⇌ Glutamate + 3-Sulfopyruvate  (chloroplast)
   Genes: AAT [AT2G22250] or ASP5 [AT4G31990] or lcl_NC_003071.7_prot_NP_001031394.1_2571 or lcl_NC_003071.7_prot_NP_565529.1_2570 or lcl_NC_003071.7_prot_NP_850022.1_2572 or lcl_NC_003075.7_prot_NP_001031767.1_5843 or lcl_NC_003075.7_prot_NP_001190885.1_5846 or lcl_NC_003075.7_prot_NP_194927.1_5844 or lcl_NC_003075.7_prot_NP_849483.1_5845 or lcl_NC_003076.8_prot_NP_196713.1_1967 or lcl_NC_003076.8_prot_NP_197456.1_3368

6. 3-sulfino-L-alanine:2-oxoglutarate aminotransferase (R02619), EC 2.6.1.1
   alpha-Ketoglutarate, 2-Oxoglutarate + H+, proton + 3-Sulfino-L-alanine ⇌ Glutamate + 3-Sulfinylpyruvate  (chloroplast)
   Genes: AAT [AT2G22250] or ASP5 [AT4G31990] or lcl_NC_003071.7_prot_NP_001031394.1_2571 or lcl_NC_003071.7_prot_NP_565529.1_2570 or lcl_NC_003071.7_prot_NP_850022.1_2572 or lcl_NC_003075.7_prot_NP_001031767.1_5843 or lcl_NC_003075.7_prot_NP_001190885.1_5846 or lcl_NC_003075.7_prot_NP_194927.1_5844 or lcl_NC_003075.7_prot_NP_849483.1_5845 or lcl_NC_003076.8_prot_NP_196713.1_1967 or lcl_NC_003076.8_prot_NP_197456.1_3368

7. L-cysteine:2-oxoglutarate aminotransferase (R00896), EC 2.6.1.1
   alpha-Ketoglutarate, 2-Oxoglutarate + H+, proton + Cysteine ⇌ Glutamate + Mercaptopyruvate  (chloroplast)
   Genes: AAT [AT2G22250] or ASP5 [AT4G31990] or lcl_NC_003071.7_prot_NP_001031394.1_2571 or lcl_NC_003071.7_prot_NP_565529.1_2570 or lcl_NC_003071.7_prot_NP_850022.1_2572 or lcl_NC_003075.7_prot_NP_001031767.1_5843 or lcl_NC_003075.7_prot_NP_001190885.1_5846 or lcl_NC_003075.7_prot_NP_194927.1_5844 or lcl_NC_003075.7_prot_NP_849483.1_5845 or lcl_NC_003076.8_prot_NP_196713.1_1967 or lcl_NC_003076.8_prot_NP_197456.1_3368

8. 3-mercaptopyruvate:sulfide sulfurtransferase (R03105), EC 2.8.1.2
   Mercaptopyruvate + Thioredoxin → Pyruvate + 2 H+, proton + Hydrosulfide + Thioredoxin disulfide  (chloroplast)
   Genes: MST1 [AT1G79230]
   Note: Evidence and GPR from Uniprot or BRENDA

9. L-cystine thiocysteine-lyase (deaminating; pyruvate-forming) (R02408), EC 4.4.1.1, 4.4.1.13
   H2O, water + L-Cystine ⇌ Ammonia + Pyruvate + Thiocysteine  (chloroplast)
   Genes: CBL [AT3G57050] or lcl_NC_003074.8_prot_NP_001326867.1_8250 or lcl_NC_003074.8_prot_NP_001326868.1_8251 or lcl_NC_003074.8_prot_NP_191264.1_8249 or lcl_NC_003074.8_prot_NP_850712.1_8248 or lcl_NC_003074.8_prot_NP_850713.1_8252

10. 3-Phospho-D-glycerate:NAD+ 2-oxidoreductase (R01513), EC 1.1.1.95
   NAD+ + 3-Phosphoglycerate ⇌ NADH + H+, proton + 3-Phosphohydroxypyruvate  (chloroplast)
   Genes: PGDH [AT1G17745] or AT3G19480 or EDA9 [AT4G34200] or lcl_NC_003070.9_prot_NP_001031061.2_3402 or lcl_NC_003070.9_prot_NP_564034.1_3403 or lcl_NC_003074.8_prot_NP_566637.2_3644 or lcl_NC_003075.7_prot_NP_195146.1_6319

11. L-Homoserine:NAD+ oxidoreductase (R01773), EC 1.1.1.3
   NAD+ + Homoserine ⇌ NADH + H+, proton + Aspartate 4-semialdehyde  (chloroplast)
   Genes: AK-HSDH I [AT1G31230] or lcl_NC_003070.9_prot_NP_174408.1_5657 or lcl_NC_003075.7_prot_NP_193706.2_3413 or lcl_NC_003075.7_prot_NP_974576.1_3412

12. L-homoserine:NADP+ oxidoreductase (R01775), EC 1.1.1.3
   NADP+ + Homoserine ⇌ NADPH + H+, proton + Aspartate 4-semialdehyde  (chloroplast)
   Genes: AK-HSDH I [AT1G31230] or lcl_NC_003070.9_prot_NP_174408.1_5657 or lcl_NC_003075.7_prot_NP_193706.2_3413 or lcl_NC_003075.7_prot_NP_974576.1_3412

13. O-phospho-L-serine:hydrogen-sulfide 2-amino-2-carboxyethyltransferase (R07274), EC 2.5.1.47
   H+, proton + Hydrosulfide + O-Phosphoserine → Orthophosphate + Cysteine  (chloroplast)
   Genes: OASB [AT2G43750] or CS26 [AT3G03630] or lcl_NC_003071.7_prot_NP_001189745.1_6748 or lcl_NC_003071.7_prot_NP_181903.1_6747

14. L-cysteine hydrogen-sulfide-lyase (deaminating; pyruvate-forming) (R00782), EC 4.4.1.1, 4.4.1.13, 4.4.1.28
   H2O, water + Cysteine → Ammonia + Pyruvate + H+, proton + Hydrosulfide  (chloroplast)
   Genes: CBL [AT3G57050] or lcl_NC_003074.8_prot_NP_001326867.1_8250 or lcl_NC_003074.8_prot_NP_001326868.1_8251 or lcl_NC_003074.8_prot_NP_191264.1_8249 or lcl_NC_003074.8_prot_NP_850712.1_8248 or lcl_NC_003074.8_prot_NP_850713.1_8252

15. succinyl-CoA:L-homoserine O-succinyltransferase (R01777), EC 2.3.1.46
   Homoserine + Succinyl-CoA ⇌ CoA + 4 H+, proton + O-Succinyl-L-homoserine  (chloroplast)
   Genes: unknown gene

16. ATP:S5-methyl-5-thio-D-ribose 1-phosphotransferase (R04143), EC 2.7.1.100
   Adenosine 5-triphosphate + H+, proton + 5-Methylthio-D-ribose → Adenosine 5-diphosphate + S-Methyl-5-thio-D-ribose 1-phosphate  (chloroplast)
   Genes: Potri.009G094800 or Potri.001G299700
   Note: Evidence and GPR from Uniprot or BRENDA

17. O3-acetyl-L-serine:hydrogen-sulfide 2-amino-2-carboxyethyltransferase; (R00897), EC 2.5.1.47
   Hydrosulfide + O-Acetyl-L-serine → Acetate + Cysteine  (chloroplast)
   Genes: OASB [AT2G43750] or CS26 [AT3G03630] or lcl_NC_003071.7_prot_NP_001189745.1_6748 or lcl_NC_003071.7_prot_NP_181903.1_6747

18. CTH synthase (CTHS_h), EC 2.5.1.48
   Cysteine + O-Phosphohomoserine → Orthophosphate + Cystathionine  (chloroplast)
   Genes: lcl_NC_003074.8_prot_NP_186761.1_30

19. L-cystathionine L-homocysteine-lyase (deaminating; pyruvate-forming) (R01286), EC 4.4.1.13
   H2O, water + Cystathionine → Ammonia + Pyruvate + Homocysteine  (chloroplast)
   Genes: lcl_NC_003074.8_prot_NP_001326867.1_8250 or lcl_NC_003074.8_prot_NP_001326868.1_8251 or lcl_NC_003074.8_prot_NP_191264.1_8249 or lcl_NC_003074.8_prot_NP_850712.1_8248 or lcl_NC_003074.8_prot_NP_850713.1_8252

20. 5-Methyltetrahydropteroyltri-L-glutamate:L-homocysteine S-methyltransferase (R04405), EC 2.1.1.14
   Homocysteine + 5-Methyltetrahydropteroyltri-L-glutamate → L-Methionine + Tetrahydropteroyltri-L-glutamate  (chloroplast)
   Genes: MS3 [AT5G20980] or lcl_NC_003074.8_prot_NP_001118564.1_559 or lcl_NC_003074.8_prot_NP_187028.1_558 or lcl_NC_003074.8_prot_NP_850507.1_560 or lcl_NC_003076.8_prot_NP_001078599.1_3057 or lcl_NC_003076.8_prot_NP_001078611.1_3630 or lcl_NC_003076.8_prot_NP_197294.1_3058 or lcl_NC_003076.8_prot_NP_197598.2_3631

21. L-serine hydro-lyase (adding homocysteine; L-cystathionine-forming) (R01290), EC 4.2.1.22
   Serine + Homocysteine ⇌ H2O, water + Cystathionine  (chloroplast)
   Genes: lcl_NC_003071.7_prot_NP_001189745.1_6748 or lcl_NC_003071.7_prot_NP_181903.1_6747 or lcl_NC_003074.8_prot_NP_191535.2_8750 or lcl_NC_003074.8_prot_NP_851022.1_8748
   Note: Evidence and GPR from Uniprot or BRENDA

22. methylthioadenosine methylthioribohydrolase (R01401), EC 3.2.2.16, 3.2.2.9
   H2O, water + 5'-Methylthioadenosine → Adenine + 5-Methylthio-D-ribose  (chloroplast)
   Genes: Potri.004G167200 or Potri.019G050200
   Note: Evidence and GPR from Uniprot or BRENDA

23. 2-hydroxy-5-(methylthio)-3-oxopent-1-enyl phosphate phosphohydrolase (R07394), EC 3.1.3.77, 3.1.3.87
   H2O, water + 2-Hydroxy-3-keto-5-methylthiopentenyl-1-phosphate → Orthophosphate + 2 H+, proton + 1,2-Dihydroxy-5-(methylthio)pent-1-en-3-one  (chloroplast)
   Genes: Potri.011G118132 or Potri.011G118066 or Potri.001G399000
   Note: Evidence and GPR from Uniprot or BRENDA

24. S-adenosyl-L-homocysteine hydrolase (R00192), EC 3.13.2.1
   H2O, water + Adenosylhomocysteine → Homocysteine + Adenosine  (chloroplast)
   Genes: Potri.001G320500 or Potri.017G059400
   Note: Evidence and GPR from Uniprot or BRENDA

25. cysteine racemase (R00903), EC 5.1.1.10
   Cysteine → D-Cysteine  (chloroplast)
   Genes: unknown gene
   Note: Evidence and GPR from Uniprot or BRENDA

26. acetyl-CoA:L-serine O-acetyltransferase (R00586), EC 2.3.1.30
   [FA0705] CoA 2:0 [Acetyl coenzyme A] + Serine → CoA + O-Acetyl-L-serine  (chloroplast)
   Genes: lcl_NC_003070.9_prot_NP_175988.1_8340 or lcl_NC_003074.8_prot_NP_187918.1_2361

27. O-acetyl-L-serine:thiosulfate 2-amino-2-carboxyethyltransferase (R03132), EC 2.5.1.144
   O-Acetyl-L-serine + Thiosulfate → Acetate + H+, proton + S-Sulfo-L-cysteine  (chloroplast)
   Genes: lcl_NC_003074.8_prot_NP_187013.1_528
   Note: Imported from aragem model, gpr from Uniprot

28. H-Ser kinase (HSerK_h), EC 2.7.1.39
   Adenosine 5-triphosphate + Homoserine → Adenosine 5-diphosphate + H+, proton + O-Phosphohomoserine  (chloroplast)
   Genes: HSK [AT2G17265] or lcl_NC_003071.7_prot_NP_179318.1_1668
   KEGG R01771

29. S-methyl-5-thio-D-ribulose-1-phosphate hydro-lyase (R07392), EC 4.2.1.109
   S-Methyl-5-thio-D-ribulose 1-phosphate → H2O, water + 2,3-Diketo-5-methylthiopentyl-1-phosphate  (chloroplast)
   Genes: KAF6260595.1 or KAF8058093.1
   Note: Evidence and GPR from Uniprot or BRENDA

30. 2,3-diketo-5-methylthiopentyl-1-phosphate keto---enol-isomerase (R07393), EC 3.1.3.77, 5.3.2.5
   2,3-Diketo-5-methylthiopentyl-1-phosphate → 2-Hydroxy-3-keto-5-methylthiopentenyl-1-phosphate  (chloroplast)
   Genes: Potri.011G118132 or Potri.011G118066 or Potri.001G399000
   Note: Evidence and GPR from Uniprot or BRENDA

Genes: AK-HSDH I, AK3, AK-HSDH II, AK-LYS1, lcl_NC_003070.9_prot_NP_174408.1_5657, lcl_NC_003074.8_prot_NP_186851.1_223, lcl_NC_003075.7_prot_NP_193706.2_3413, lcl_NC_003075.7_prot_NP_974576.1_3412, lcl_NC_003076.8_prot_NP_001078581.1_2362, lcl_NC_003076.8_prot_NP_001330615.1_2364, lcl_NC_003076.8_prot_NP_196832.1_2210, lcl_NC_003076.8_prot_NP_196910.1_2363, lcl_NC_003070.9_prot_NP_175988.1_8340, lcl_NC_003074.8_prot_NP_187918.1_2361, CBL, lcl_NC_003074.8_prot_NP_001326867.1_8250, lcl_NC_003074.8_prot_NP_001326868.1_8251, lcl_NC_003074.8_prot_NP_191264.1_8249, lcl_NC_003074.8_prot_NP_850712.1_8248, lcl_NC_003074.8_prot_NP_850713.1_8252, AAT, ASP5, lcl_NC_003071.7_prot_NP_001031394.1_2571, lcl_NC_003071.7_prot_NP_565529.1_2570, lcl_NC_003071.7_prot_NP_850022.1_2572, lcl_NC_003075.7_prot_NP_001031767.1_5843, lcl_NC_003075.7_prot_NP_001190885.1_5846, lcl_NC_003075.7_prot_NP_194927.1_5844, lcl_NC_003075.7_prot_NP_849483.1_5845, OASB, CS26, lcl_NC_003071.7_prot_NP_001189745.1_6748, lcl_NC_003071.7_prot_NP_181903.1_6747, PGDH, AT3G19480, EDA9, lcl_NC_003070.9_prot_NP_001031061.2_3402, lcl_NC_003070.9_prot_NP_564034.1_3403, lcl_NC_003074.8_prot_NP_566637.2_3644, lcl_NC_003075.7_prot_NP_195146.1_6319, AT2G17630, PSAT, lcl_NC_003071.7_prot_NP_179354.1_1730, lcl_NC_003075.7_prot_NP_195288.1_6615, MS3, lcl_NC_003074.8_prot_NP_001118564.1_559, lcl_NC_003074.8_prot_NP_187028.1_558, lcl_NC_003074.8_prot_NP_850507.1_560, lcl_NC_003076.8_prot_NP_001078599.1_3057, lcl_NC_003076.8_prot_NP_001078611.1_3630, lcl_NC_003076.8_prot_NP_197294.1_3058, lcl_NC_003076.8_prot_NP_197598.2_3631, lcl_NC_003074.8_prot_NP_186761.1_30, HSK, lcl_NC_003071.7_prot_NP_179318.1_1668, lcl_NC_003076.8_prot_NP_196713.1_1967, lcl_NC_003076.8_prot_NP_197456.1_3368, lcl_NC_003074.8_prot_NP_187013.1_528, MST1, lcl_NC_003074.8_prot_NP_191535.2_8750, lcl_NC_003074.8_prot_NP_851022.1_8748, KAF6260595.1, KAF8058093.1, Potri.004G167200, Potri.019G050200, Potri.011G118132, Potri.011G118066, Potri.001G399000, Potri.009G094800, Potri.001G299700, Potri.001G320500, Potri.017G059400